784613.4 (emmamglass/ProbioticsAndWomensHealth): Lysine biosynthesis
Organism: Lactobacillus delbrueckii subsp. bulgaricus PB2003/044-T3-4
10 reactions and 15 genes.
The model file names no subsystems; reactions are grouped by the subsystem or pathway that their identifiers have in BiGG, VMH, KEGG or MetaCyc, so a group may be only a fragment of its pathway.
Identifiers like lde:LDBND_0734 are KEGG genes, often of other species, which seem to stand in for this genome's matching genes.

1. 2-Aminoadipic Aminotransferase, EC 2.6.1.39
   L-2-Aminoadipate + 2-Oxoglutarate <=> 2-Oxoadipate + L-Glutamate  (cytosol)
   Genes: lde:LDBND_0734 or clb:Clo1100_2190

2. Acetyl-L,L-diaminopimelate aminotransferase, EC 2.6.1.-
   2-Oxoglutarate + N-acetyl-LL-2,6-diaminopimelate <=> L-Glutamate + L-2-Acetamido-6-oxopimelate  (cytosol)
   Genes: lde:LDBND_1147 or ldl:LBU_0931 or lbu:LBUL_0392

3. Acetyl-CoA:L-2,3,4,5-tetrahydrodipicolinate N2-acetyltransferase, EC 2.3.1.89
   tetrahydrodipicolinate + H2O + Acetyl-CoA <=> L-2-Acetamido-6-oxopimelate + CoA  (cytosol)
   Genes: ldl:LBU_0935 or marr:BKP56_09640

4. N6-Acetyl-LL-2,6-diaminoheptanedioate amidohydrolase, EC 3.5.1.47
   N-acetyl-LL-2,6-diaminopimelate + H2O <=> LL-2,6-Diaminopimelate + Acetate  (cytosol)
   Genes: ldl:LBU_0934

5. DAPE, EC 5.1.1.7
   LL-2,6-Diaminopimelate <=> meso-2,6-Diaminopimelate  (cytosol)
   Genes: lde:LDBND_1034

6. DAP-decarboxylase, EC 4.1.1.20
   H+ + meso-2,6-Diaminopimelate => L-Lysine + CO2  (cytosol)
   Genes: lde:LDBND_1148

7. Udp-N-Acetylmuramoyl-L-Alanyl-D-Glutamate:(L)-Meso-2,6-Diaminoheptanedioate Gamma-Ligase (Adp-Forming), EC 6.3.2.13
   ATP + meso-2,6-Diaminopimelate + UDP-N-acetylmuramoyl-L-alanyl-D-glutamate => UDP-N-acetylmuramoyl-L-alanyl-D-gamma-glutamyl-meso-2-6-diaminopimelate + ADP + Phosphate + H+  (cytosol)
   Genes: lac:LBA1818

8. UDP-N-acetylmuramoyl-L-alanyl-D-glutamyl-meso-2,6-diaminopimeloyl-D-alanyl-D-alanine synthetase, EC 6.3.2.10, 6.3.2.15
   UDP-N-acetylmuramoyl-L-alanyl-D-gamma-glutamyl-meso-2-6-diaminopimelate + ATP + Ala-Ala <=> UDP-N-acetylmuramoyl-L-alanyl-D-glutamyl-6-carboxy-L-lysyl-D-alanyl- D-alanine + ADP + Phosphate + H+  (cytosol)
   Genes: rim:ROI_16740 or lde:LDBND_0305 or slac:SKTS_14590

9. (S)-2,3,4,5-tetrahydropyridine-2,6-dicarboxylate:NAD(P)+ oxidoreductase, EC 1.3.1.26
   NAD + tetrahydrodipicolinate <=> Dihydrodipicolinate + NADH + H+  (cytosol)
   Genes: lde:LDBND_1028

10. (S)-2,3,4,5-tetrahydropyridine-2,6-dicarboxylate:NAD(P)+ oxidoreductase, EC 1.3.1.26
   NADP + tetrahydrodipicolinate <=> NADPH + H+ + Dihydrodipicolinate  (cytosol)
   Genes: lde:LDBND_1028

Genes: lde:LDBND_1034, lde:LDBND_0734, clb:Clo1100_2190, ldl:LBU_0935, marr:BKP56_09640, ldl:LBU_0934, lde:LDBND_1147, ldl:LBU_0931, lbu:LBUL_0392, rim:ROI_16740, lde:LDBND_0305, slac:SKTS_14590, lde:LDBND_1028, lde:LDBND_1148, lac:LBA1818